One subsystem of Path2Models BMID000000140876, a genome-scale metabolic model of Amycolatopsis mediterranei S699: 9 reactions and 9 genes.
The model assigns no subsystems; reactions are grouped by the KEGG pathway of their KEGG reaction, so a group may be only a fragment of its pathway. Arrows are two-way because the pipeline did not curate directions.

reaction | equation | compartment | EC | gene rule | PMID
Pyridoxamine:oxygen oxidoreductase (deaminating) | H2O + dioxygen + pyridoxaminium(1+) ⇌ NH4(+) + hydrogen peroxide + pyridoxal | intracellular | 1.4.3.5 | RAM_RS00150 or pdxH | -
Pyridoxamine-5'-phosphate:oxygen oxidoreductase (deaminating) | H2O + pyridoxamine 5'-phosphate(1-) + dioxygen ⇌ NH4(+) + pyridoxal 5'-phosphate + hydrogen peroxide | intracellular | 1.4.3.5 | RAM_RS00150 or pdxH | -
Pyridoxal 5-phosphate synthase | H(+) + pyridoxal 5'-phosphate + 3 H2O + L-glutamate + phosphate ⇌ D-ribulose 5-phosphate(2-) + L-glutamine zwitterion + D-glyceraldehyde 3-phosphate | intracellular | 4.3.3.6 | pdxT or pdxS | -
Pyridoxine 5-phosphate:oxygen oxidoreductase | dioxygen + pyridoxine 5'-phosphate(2-) ⇌ pyridoxal 5'-phosphate + hydrogen peroxide | intracellular | 1.4.3.5 | RAM_RS00150 or pdxH | -
Pyridoxine:oxygen oxidoreductase (deaminating) | dioxygen + pyridoxine ⇌ hydrogen peroxide + pyridoxal | intracellular | 1.1.3.12, 1.4.3.5 | RAM_RS00150 or pdxH | -
Pyridoxine:NADP+ 4-oxidoreductase | H(+) + pyridoxal + NADPH ⇌ pyridoxine + NADP(+) | intracellular | 1.1.1.65 | RAM_RS00150 or pdxH | -
NAD-dependent threonine 4-phosphate dehydrogenase | 2 H(+) + NADH(2-) + (2S)-2-amino-3-oxo-4-(phosphonatooxy)butanoate ⇌ 4-(phosphonooxy)-L-threonine + NAD(+) | intracellular | 1.1.1.262 | pdxA | -
O-Phospho-4-hydroxy-L-threonine phospho-lyase (adding water) | H2O + 4-(phosphonooxy)-L-threonine ⇌ 4-hydroxy-L-threonine + phosphate | intracellular | 4.2.3.1 | RAM_RS10205 or RAM_RS23105 or thrC or thrC | -
O-Phospho-4-hydroxy-L-threonine:2-oxoglutarate aminotransferase | 2-oxoglutarate + 4-(phosphonooxy)-L-threonine ⇌ (R)-3-hydroxy-2-oxo-4-(phosphonatoooxy)butanoate + L-glutamate | intracellular | 2.6.1.52 | serC | -

Subsystem: Vitamin B6 metabolism